alpha-Linolenic acid metabolism in Grimontia hollisae
Subsystem of 673.18 (emmamglass/ProbioticsAndWomensHealth), a genome-scale metabolic model of Grimontia hollisae. It holds 3 reactions and 2 genes.
The model file names no subsystems; reactions are grouped by the subsystem or pathway that their identifiers have in BiGG, VMH, KEGG or MetaCyc, so a group may be only a fragment of its pathway.
The model names genes by KEGG entries, such as gho:AL542_05200. These are probably homologs, not this organism's own genes.

1. rxn07689 (rxn07689_c), EC 2.3.1.16
   (+)-7-Isojasmonic acid CoA + Acetyl-CoA ⇌ 3-Oxo-OPC4-CoA + CoA  (cytosol)
   Genes: gho:AL542_05200 or gho:AL542_09500

2. rxn07681 (rxn07681_c), EC 2.3.1.16
   OPC6-CoA + Acetyl-CoA ⇌ 3-Oxo-OPC8-CoA + CoA  (cytosol)
   Genes: gho:AL542_05200 or gho:AL542_09500

3. rxn07685 (rxn07685_c), EC 2.3.1.16
   OPC4-CoA + Acetyl-CoA ⇌ 3-Oxo-OPC6-CoA + CoA  (cytosol)
   Genes: gho:AL542_05200 or gho:AL542_09500